A KEGG organism pathway
Organism: Gimibacter soli (Prokaryotes > Bacteria > Alphaproteobacteria > Gimibacter)
Derived from the reference map by orthology, which does not show that the pathway is active here.

Reaction sequence 1:
1) Acetyl-CoA + Oxaloacetate <=> Citrate. Citrate + CoA <=> Acetyl-CoA + H2O + Oxaloacetate (R00351, EC 2.3.3.1). Catalysed by citrate synthase: PH603_10470, PH603_12035.
2) Citrate => Isocitrate. Citrate <=> cis-Aconitate + H2O (R01325, EC 4.2.1.3). Catalysed by aconitate hydratase A / 2-methylisocitrate dehydratase: acnA (PH603_01760). Then: Isocitrate <=> cis-Aconitate + H2O (R01900, EC 4.2.1.3). Catalysed by aconitate hydratase A / 2-methylisocitrate dehydratase: acnA. Alternatively: Citrate <=> Isocitrate (R01324, EC 4.2.1.3). Catalysed by aconitate hydratase A / 2-methylisocitrate dehydratase: acnA.
3) Isocitrate => 2-Oxoglutarate. Isocitrate + NADP+ <=> Oxalosuccinate + NADPH + H+ (R01899, EC 1.1.1.42). Catalysed by isocitrate dehydrogenase: PH603_09235. Then: Oxalosuccinate <=> 2-Oxoglutarate + CO2 (R00268, EC 1.1.1.42). Catalysed by isocitrate dehydrogenase: PH603_09235. Alternatively: Isocitrate + NADP+ <=> 2-Oxoglutarate + CO2 + NADPH + H+ (R00267, EC 1.1.1.42). Catalysed by isocitrate dehydrogenase: PH603_09235.
4) 2-Oxoglutarate + Enzyme N6-(lipoyl)lysine => [Dihydrolipoyllysine-residue succinyltransferase] S-succinyldihydrolipoyllysine. 2-Oxoglutarate + Thiamin diphosphate <=> 3-Carboxy-1-hydroxypropyl-ThPP + CO2 (R00621, EC 1.2.4.2). Catalysed by 2-oxoglutarate dehydrogenase E1 component: PH603_15840. Then: 3-Carboxy-1-hydroxypropyl-ThPP + Enzyme N6-(lipoyl)lysine <=> [Dihydrolipoyllysine-residue succinyltransferase] S-succinyldihydrolipoyllysine + Thiamin diphosphate (R03316, EC 1.2.4.2). Catalysed by 2-oxoglutarate dehydrogenase E1 component: PH603_15840. Alternatively: 2-Oxoglutarate + Enzyme N6-(lipoyl)lysine <=> [Dihydrolipoyllysine-residue succinyltransferase] S-succinyldihydrolipoyllysine + CO2 (R01700, EC 1.2.4.2). Catalysed by 2-oxoglutarate dehydrogenase E1 component: PH603_15840.
5) [Dihydrolipoyllysine-residue succinyltransferase] S-succinyldihydrolipoyllysine => Succinyl-CoA + Enzyme N6-(dihydrolipoyl)lysine. Succinyl-CoA + Enzyme N6-(dihydrolipoyl)lysine <=> CoA + [Dihydrolipoyllysine-residue succinyltransferase] S-succinyldihydrolipoyllysine (R02570, EC 2.3.1.61). Catalysed by 2-oxoglutarate dehydrogenase E2 component (dihydrolipoamide succinyltransferase): odhB (PH603_15835).
6) Enzyme N6-(dihydrolipoyl)lysine => Enzyme N6-(lipoyl)lysine. Enzyme N6-(dihydrolipoyl)lysine + NAD+ <=> Enzyme N6-(lipoyl)lysine + NADH + H+ (R07618, EC 1.8.1.4). Catalysed by dihydrolipoyl dehydrogenase: lpdA (PH603_10350), lpdA (PH603_15830).
* Alternative to steps 4-5: 2-Oxoglutarate <=> Succinyl-CoA. 2 Reduced ferredoxin + Succinyl-CoA + CO2 + 2 H+ <=> 2 Oxidized ferredoxin + 2-Oxoglutarate + CoA (R01197, EC 1.2.7.11, 1.2.7.3). Catalysed by 2-oxoglutarate/2-oxoacid ferredoxin oxidoreductase subunit alpha: PH603_16115; 2-oxoglutarate/2-oxoacid ferredoxin oxidoreductase subunit beta: PH603_16110.
7) Succinyl-CoA <=> Succinate. ATP + Succinate + CoA <=> ADP + Orthophosphate + Succinyl-CoA (R00405, EC 6.2.1.5). Catalysed by succinyl-CoA synthetase alpha subunit: sucD (PH603_15845); succinyl-CoA synthetase beta subunit: sucC (PH603_15850).
8) Succinate <=> Fumarate. Quinone + Succinate <=> Hydroquinone + Fumarate (R02164, EC 1.3.5.1). Catalysed by succinate dehydrogenase flavoprotein subunit: sdhA (PH603_15900); succinate dehydrogenase iron-sulfur subunit: PH603_15895; succinate dehydrogenase cytochrome b subunit: sdhC (PH603_15910); succinate dehydrogenase membrane anchor subunit: sdhD (PH603_15905).
9) Fumarate <=> (S)-Malate. (S)-Malate <=> Fumarate + H2O (R01082, EC 4.2.1.2). Catalysed by fumarate hydratase, class I: PH603_13650; fumarate hydratase, class II: PH603_16345.
10) (S)-Malate <=> Oxaloacetate. (S)-Malate + NAD+ <=> Oxaloacetate + NADH + H+ (R00342, EC 1.1.1.37). Catalysed by malate dehydrogenase: mdh (PH603_15855).

Reaction sequence 2:
1) Glycerone phosphate <=> D-Glyceraldehyde 3-phosphate. D-Glyceraldehyde 3-phosphate <=> Glycerone phosphate (R01015, EC 5.3.1.1). Catalysed by triosephosphate isomerase (TIM): tpiA (PH603_10415).
2) D-Glyceraldehyde 3-phosphate <=> 3-Phospho-D-glyceroyl phosphate. D-Glyceraldehyde 3-phosphate + Orthophosphate + NAD+ <=> 3-Phospho-D-glyceroyl phosphate + NADH + H+ (R01061, EC 1.2.1.12). Catalysed by glyceraldehyde 3-phosphate dehydrogenase (phosphorylating): gap (PH603_15480).
3) 3-Phospho-D-glyceroyl phosphate <=> 3-Phospho-D-glycerate. ATP + 3-Phospho-D-glycerate <=> ADP + 3-Phospho-D-glyceroyl phosphate (R01512, EC 2.7.2.3). Catalysed by phosphoglycerate kinase: PH603_15475.
4) 3-Phospho-D-glycerate <=> 2-Phospho-D-glycerate. 2-Phospho-D-glycerate <=> 3-Phospho-D-glycerate (R01518, EC 5.4.2.12). Catalysed by 2,3-bisphosphoglycerate-independent phosphoglycerate mutase: gpmI (PH603_15215).
5) 2-Phospho-D-glycerate <=> Phosphoenolpyruvate. 2-Phospho-D-glycerate <=> Phosphoenolpyruvate + H2O (R00658, EC 4.2.1.11). Catalysed by enolase 1/2/3: eno (PH603_10375).
6) Phosphoenolpyruvate => Pyruvate. ATP + Pyruvate <=> ADP + Phosphoenolpyruvate (R00200, EC 2.7.1.40). Catalysed by pyruvate kinase: pyk (PH603_15670).

Reaction sequence 3:
1) D-Fructose 6-phosphate + D-Glyceraldehyde 3-phosphate <=> D-Erythrose 4-phosphate + D-Xylulose 5-phosphate (R01067, EC 2.2.1.1). Catalysed by transketolase: tkt (PH603_15485).
2) D-Erythrose 4-phosphate + D-Fructose 6-phosphate <=> Sedoheptulose 7-phosphate + D-Glyceraldehyde 3-phosphate. Sedoheptulose 7-phosphate + D-Glyceraldehyde 3-phosphate <=> D-Erythrose 4-phosphate + D-Fructose 6-phosphate (R08575, EC 2.2.1.2). Catalysed by transaldolase: fsa (PH603_15300).
3) Sedoheptulose 7-phosphate + D-Glyceraldehyde 3-phosphate <=> D-Ribose 5-phosphate + D-Xylulose 5-phosphate (R01641, EC 2.2.1.1). Catalysed by transketolase: tkt.
4) D-Xylulose 5-phosphate <=> D-Ribulose 5-phosphate. D-Ribulose 5-phosphate <=> D-Xylulose 5-phosphate (R01529, EC 5.1.3.1). Catalysed by ribulose-phosphate 3-epimerase: rpe (PH603_02625).
5) D-Ribulose 5-phosphate <=> D-Ribose 5-phosphate. D-Ribose 5-phosphate <=> D-Ribulose 5-phosphate (R01056, EC 5.3.1.6). Catalysed by ribose 5-phosphate isomerase B: rpiB (PH603_10655).

Reaction sequence 4:
1) Acetyl-CoA + Oxaloacetate <=> Citrate. Reaction R00351 (PH603_10470, PH603_12035), as in step 1 of reaction sequence 1.
2) Citrate => cis-Aconitate. Reaction R01325 (acnA), as in step 2 of reaction sequence 1.
3) cis-Aconitate => Isocitrate. Reaction R01900 (acnA), as in step 2 of reaction sequence 1.
4) Isocitrate => Glyoxylate. Isocitrate <=> Succinate + Glyoxylate (R00479, EC 4.1.3.1). Catalysed by isocitrate/methylisocitrate lyase: aceA (PH603_01025).
5) Acetyl-CoA + Glyoxylate <=> (S)-Malate. (S)-Malate + CoA <=> Acetyl-CoA + H2O + Glyoxylate (R00472, EC 2.3.3.9). Catalysed by malate synthase: aceB (PH603_01020).
6) (S)-Malate <=> Oxaloacetate. Reaction R00342 (mdh), as in step 10 of reaction sequence 1.

Reaction sequence 5:
1) beta-D-Glucose 6-phosphate => D-Glucono-1,5-lactone 6-phosphate. beta-D-Glucose 6-phosphate + NADP+ <=> D-Glucono-1,5-lactone 6-phosphate + NADPH + H+ (R02736, EC 1.1.1.363, 1.1.1.49). Catalysed by glucose-6-phosphate 1-dehydrogenase: zwf (PH603_16155).
2) D-Glucono-1,5-lactone 6-phosphate => 6-Phospho-D-gluconate. D-Glucono-1,5-lactone 6-phosphate + H2O <=> 6-Phospho-D-gluconate (R02035, EC 3.1.1.31). Catalysed by 6-phosphogluconolactonase: pgl (PH603_16150).
3) 6-Phospho-D-gluconate => 2-Dehydro-3-deoxy-6-phospho-D-gluconate. 6-Phospho-D-gluconate <=> 2-Dehydro-3-deoxy-6-phospho-D-gluconate + H2O (R02036, EC 4.2.1.12). Catalysed by phosphogluconate dehydratase: edd (PH603_16145).
4) 2-Dehydro-3-deoxy-6-phospho-D-gluconate <=> D-Glyceraldehyde 3-phosphate + Pyruvate (R05605, EC 4.1.2.14). Catalysed by 2-dehydro-3-deoxyphosphogluconate aldolase / (4S)-4-hydroxy-2-oxoglutarate aldolase: eda (PH603_16140).

Reaction sequence 6:
1) Glycine + Lipoylprotein <=> [Protein]-S8-aminomethyldihydrolipoyllysine + CO2 (R03425, EC 1.4.4.2). Catalysed by glycine cleavage system P protein (glycine dehydrogenase) subunit 1: gcvPA (PH603_13850); glycine cleavage system P protein (glycine dehydrogenase) subunit 2: gcvPB (PH603_13845).
2) [Protein]-S8-aminomethyldihydrolipoyllysine + Tetrahydrofolate <=> Dihydrolipoylprotein + 5,10-Methylenetetrahydrofolate + Ammonia (R04125, EC 2.1.2.10). Catalysed by glycine cleavage system T protein (aminomethyltransferase): gcvT (PH603_13860).
3) Dihydrolipoylprotein => Lipoylprotein. Dihydrolipoylprotein + NAD+ <=> Lipoylprotein + NADH + H+ (R03815, EC 1.8.1.4). Catalysed by dihydrolipoyl dehydrogenase: lpdA.
4) From the substrate of step 2: Glycine + Tetrahydrofolate => Ammonia + 5,10-Methylenetetrahydrofolate. Glycine + Tetrahydrofolate + NAD+ <=> 5,10-Methylenetetrahydrofolate + Ammonia + CO2 + NADH + H+ (R01221, EC 1.4.1.27). Catalysed by glycine cleavage system P protein (glycine dehydrogenase) subunit 1: gcvPA; glycine cleavage system P protein (glycine dehydrogenase) subunit 2: gcvPB; dihydrolipoyl dehydrogenase: lpdA; glycine cleavage system T protein (aminomethyltransferase): gcvT; glycine cleavage system H protein: gcvH (PH603_13855).

Reaction sequence 7:
1) 3-Phospho-D-glycerate => 3-Phosphonooxypyruvate. 3-Phospho-D-glycerate + NAD+ <=> 3-Phosphonooxypyruvate + NADH + H+ (R01513, EC 1.1.1.95). Catalysed by D-3-phosphoglycerate dehydrogenase / 2-oxoglutarate reductase: serA (PH603_14630).
2) 3-Phosphonooxypyruvate => O-Phospho-L-serine. O-Phospho-L-serine + 2-Oxoglutarate <=> 3-Phosphonooxypyruvate + L-Glutamate (R04173, EC 2.6.1.52). Catalysed by phosphoserine aminotransferase: PH603_14635.
3) O-Phospho-L-serine => L-Serine. O-Phospho-L-serine + H2O <=> L-Serine + Orthophosphate (R00582, EC 3.1.3.3). Catalysed by phosphoserine phosphatase: serB (PH603_13545).

Reaction sequence 8:
1) Propanoyl-CoA => (S)-Methylmalonyl-CoA. ATP + Propanoyl-CoA + HCO3- <=> ADP + Orthophosphate + (S)-Methylmalonyl-CoA (R01859, EC 6.4.1.3). Catalysed by propionyl-CoA carboxylase alpha subunit: PH603_07850; propionyl-CoA carboxylase beta subunit: PH603_07840.
2) (S)-Methylmalonyl-CoA => (R)-Methylmalonyl-CoA. (R)-Methylmalonyl-CoA <=> (S)-Methylmalonyl-CoA (R02765, EC 5.1.99.1). Catalysed by methylmalonyl-CoA/ethylmalonyl-CoA epimerase: mce (PH603_08615).
3) (R)-Methylmalonyl-CoA <=> Succinyl-CoA (R00833, EC 5.4.99.2). Catalysed by methylmalonyl-CoA mutase: scpA (PH603_10550), PH603_10555.

Reaction sequence 9:
1) (S)-Malate <=> Pyruvate + CO2. (S)-Malate + NADP+ <=> Pyruvate + CO2 + NADPH + H+ (R00216, EC 1.1.1.40). Catalysed by malate dehydrogenase (oxaloacetate-decarboxylating)(NADP+): PH603_01990.
2) Pyruvate => Phosphoenolpyruvate. ATP + Pyruvate + Orthophosphate <=> AMP + Phosphoenolpyruvate + Diphosphate (R00206, EC 2.7.9.1). Catalysed by pyruvate, orthophosphate dikinase: ppdK (PH603_14725).

Reaction sequence 10 (genes listed for only part of it):
1) CO2 + D-Ribulose 1,5-bisphosphate => 3-Phospho-D-glycerate. Reaction R00024. No gene is listed for this step.
2) 3-Phospho-D-glycerate <=> 3-Phospho-D-glyceroyl phosphate. Reaction R01512 (PH603_15475), as in step 3 of reaction sequence 2.
3) 3-Phospho-D-glyceroyl phosphate <=> D-Glyceraldehyde 3-phosphate. Reaction R01061 (gap), as in step 2 of reaction sequence 2.
4) D-Glyceraldehyde 3-phosphate <=> Glycerone phosphate. Reaction R01015 (tpiA), as in step 1 of reaction sequence 2.
5) D-Glyceraldehyde 3-phosphate + Glycerone phosphate <=> D-Fructose 1,6-bisphosphate. D-Fructose 1,6-bisphosphate <=> Glycerone phosphate + D-Glyceraldehyde 3-phosphate (R01068, EC 4.1.2.13). Catalysed by fructose-bisphosphate aldolase, class I: PH603_15465.
6) D-Fructose 1,6-bisphosphate => D-Fructose 6-phosphate. D-Fructose 1,6-bisphosphate + H2O <=> D-Fructose 6-phosphate + Orthophosphate (R00762, EC 3.1.3.11). Catalysed by fructose-1,6-bisphosphatase II / sedoheptulose-1,7-bisphosphatase: glpX (PH603_11225).
7) D-Fructose 6-phosphate + D-Glyceraldehyde 3-phosphate <=> D-Erythrose 4-phosphate + D-Xylulose 5-phosphate. Reaction R01067 (tkt), as in step 1 of reaction sequence 3.
8) D-Erythrose 4-phosphate + Glycerone phosphate => Sedoheptulose 1,7-bisphosphate. Sedoheptulose 1,7-bisphosphate <=> Glycerone phosphate + D-Erythrose 4-phosphate (R01829, EC 4.1.2.13). Catalysed by fructose-bisphosphate aldolase, class I: PH603_15465.
9) From the product of step 7: D-Erythrose 4-phosphate + D-Fructose 6-phosphate <=> Sedoheptulose 7-phosphate + D-Glyceraldehyde 3-phosphate. Reaction R08575 (fsa), as in step 2 of reaction sequence 3.
10) From the product of step 8: Sedoheptulose 1,7-bisphosphate => Sedoheptulose 7-phosphate. Sedoheptulose 1,7-bisphosphate + H2O <=> Sedoheptulose 7-phosphate + Orthophosphate (R01845, EC 3.1.3.11, 3.1.3.37). Catalysed by fructose-1,6-bisphosphatase II / sedoheptulose-1,7-bisphosphatase: glpX.
11) Sedoheptulose 7-phosphate + D-Glyceraldehyde 3-phosphate <=> D-Ribose 5-phosphate + D-Xylulose 5-phosphate. Reaction R01641 (tkt), as in step 3 of reaction sequence 3.
12) D-Ribose 5-phosphate <=> D-Ribulose 5-phosphate. Reaction R01056 (rpiB), as in step 5 of reaction sequence 3.
13) From the product of step 11: D-Xylulose 5-phosphate <=> D-Ribulose 5-phosphate. Reaction R01529 (rpe), as in step 4 of reaction sequence 3.
14) D-Ribulose 5-phosphate => D-Ribulose 1,5-bisphosphate. Reaction R01523. No gene is listed for this step.

Reaction sequence 11 (genes listed for only part of it):
1) beta-D-Glucose 6-phosphate => D-Glucono-1,5-lactone 6-phosphate. Reaction R02736 (zwf), as in step 1 of reaction sequence 5. Alternatively: beta-D-Glucose 6-phosphate + NAD+ <=> D-Glucono-1,5-lactone 6-phosphate + NADH + H+ (R10907, EC 1.1.1.363). Catalysed by glucose-6-phosphate 1-dehydrogenase: zwf.
2) D-Glucono-1,5-lactone 6-phosphate => 6-Phospho-D-gluconate. Reaction R02035 (pgl), as in step 2 of reaction sequence 5.
3) 6-Phospho-D-gluconate => D-Ribulose 5-phosphate. Reaction R01528 or R10221. No gene is listed for this step.
4) D-Ribulose 5-phosphate <=> D-Xylulose 5-phosphate. Reaction R01529 (rpe), as in step 4 of reaction sequence 3.
5) From the product of step 3: D-Ribulose 5-phosphate <=> D-Ribose 5-phosphate. Reaction R01056 (rpiB), as in step 5 of reaction sequence 3.
6) D-Ribose 5-phosphate + D-Xylulose 5-phosphate <=> Sedoheptulose 7-phosphate + D-Glyceraldehyde 3-phosphate. Reaction R01641 (tkt), as in step 3 of reaction sequence 3.
7) Sedoheptulose 7-phosphate + D-Glyceraldehyde 3-phosphate <=> D-Erythrose 4-phosphate + D-Fructose 6-phosphate. Reaction R08575 (fsa), as in step 2 of reaction sequence 3.
8) D-Erythrose 4-phosphate + D-Xylulose 5-phosphate <=> D-Fructose 6-phosphate + D-Glyceraldehyde 3-phosphate. Reaction R01067 (tkt), as in step 1 of reaction sequence 3.
9) D-Fructose 6-phosphate <=> alpha-D-Glucose 6-phosphate. alpha-D-Glucose 6-phosphate <=> D-Fructose 6-phosphate (R13199, EC 5.3.1.9). Catalysed by glucose-6-phosphate isomerase: PH603_05110.
10) alpha-D-Glucose 6-phosphate <=> beta-D-Glucose 6-phosphate (R02739, EC 5.3.1.9). Catalysed by glucose-6-phosphate isomerase: PH603_05110.

Reaction sequence 12 (genes listed for only part of it):
1) Acetyl-CoA <=> Acetoacetyl-CoA. 2 Acetyl-CoA <=> CoA + Acetoacetyl-CoA (R00238, EC 2.3.1.16, 2.3.1.9). Catalysed by acetyl-CoA C-acetyltransferase: PH603_03835, PH603_08915, PH603_09375.
2) Acetoacetyl-CoA <=> (R)-3-Hydroxybutanoyl-CoA. (R)-3-Hydroxybutanoyl-CoA + NADP+ <=> Acetoacetyl-CoA + NADPH + H+ (R01977, EC 1.1.1.36). Catalysed by acetoacetyl-CoA reductase: phbB (PH603_06875).
3) (R)-3-Hydroxybutanoyl-CoA <=> Crotonoyl-CoA. (R)-3-Hydroxybutanoyl-CoA <=> Crotonoyl-CoA + H2O (R03027, EC 4.2.1.55). Catalysed by 3-hydroxybutyryl-CoA dehydratase: PH603_04430.
4) Crotonoyl-CoA => (2S)-Ethylmalonyl-CoA. Reaction R09291. No gene is listed for this step.
5) (2S)-Ethylmalonyl-CoA <=> (2R)-Ethylmalonyl-CoA (R09979, EC 5.1.99.1). Catalysed by methylmalonyl-CoA/ethylmalonyl-CoA epimerase: mce.
6) (2R)-Ethylmalonyl-CoA => (2S)-Methylsuccinyl-CoA. Reaction R09292. No gene is listed for this step.
7) (2S)-Methylsuccinyl-CoA => 2-Methylfumaryl-CoA. Reaction R09293. No gene is listed for this step.
8) 2-Methylfumaryl-CoA <=> L-erythro-3-Methylmalyl-CoA. Reaction R05076. No gene is listed for this step.
9) L-erythro-3-Methylmalyl-CoA <=> Propanoyl-CoA + Glyoxylate. Reaction R00934. No gene is listed for this step.
10) Glyoxylate <=> L-Malyl-CoA. Reaction R00473. No gene is listed for this step.
11) L-Malyl-CoA => (S)-Malate. Reaction R10612. No gene is listed for this step.
12) From the product of step 9: Propanoyl-CoA => (S)-Methylmalonyl-CoA. Reaction R01859 (PH603_07850, PH603_07840), as in step 1 of reaction sequence 8.
13) (S)-Methylmalonyl-CoA => (R)-Methylmalonyl-CoA. Reaction R02765 (mce), as in step 2 of reaction sequence 8.
14) (R)-Methylmalonyl-CoA => Succinyl-CoA. Reaction R00833 (scpA, PH603_10555), as in step 3 of reaction sequence 8.

Further reactions:
* Acetyl-CoA => Malonyl-CoA. ATP + Acetyl-CoA + HCO3- <=> ADP + Orthophosphate + Malonyl-CoA (R00742, EC 6.4.1.2). Catalysed by acetyl-CoA carboxylase, biotin carboxylase subunit: accC (PH603_09450); acetyl-CoA carboxylase carboxyl transferase subunit alpha: PH603_00170; acetyl-CoA carboxylase carboxyl transferase subunit beta: accD (PH603_03795); acetyl-CoA carboxylase biotin carboxyl carrier protein: accB (PH603_09455).
* 3-Hydroxypropionyl-CoA => Propenoyl-CoA. 3-Hydroxypropionyl-CoA <=> Propenoyl-CoA + H2O (R03045, EC 4.2.1.17). Catalysed by 3-hydroxyacyl-CoA dehydrogenase / enoyl-CoA hydratase / 3-hydroxybutyryl-CoA epimerase: PH603_03830.
* Crotonoyl-CoA <=> (S)-3-Hydroxybutanoyl-CoA. (S)-3-Hydroxybutanoyl-CoA <=> Crotonoyl-CoA + H2O (R03026, EC 4.2.1.17). Catalysed by 3-hydroxyacyl-CoA dehydrogenase / enoyl-CoA hydratase / 3-hydroxybutyryl-CoA epimerase: PH603_03830.
* (S)-3-Hydroxybutanoyl-CoA <=> Acetoacetyl-CoA. (S)-3-Hydroxybutanoyl-CoA + NAD+ <=> Acetoacetyl-CoA + NADH + H+ (R01975, EC 1.1.1.35). Catalysed by 3-hydroxyacyl-CoA dehydrogenase / enoyl-CoA hydratase / 3-hydroxybutyryl-CoA epimerase: PH603_03830; 3-hydroxyacyl-CoA dehydrogenase: PH603_13325.
* Acetyl-CoA <=> Pyruvate. 2 Reduced ferredoxin + Acetyl-CoA + CO2 + 2 H+ <=> 2 Oxidized ferredoxin + Pyruvate + CoA (R01196, EC 1.2.7.11). Catalysed by 2-oxoglutarate/2-oxoacid ferredoxin oxidoreductase subunit alpha: PH603_16115; 2-oxoglutarate/2-oxoacid ferredoxin oxidoreductase subunit beta: PH603_16110.
* alpha-D-Glucose => alpha-D-Glucose 6-phosphate. ATP + alpha-D-Glucose <=> ADP + alpha-D-Glucose 6-phosphate (R01786, EC 2.7.1.2). Catalysed by glucokinase: glk (PH603_00685), glk (PH603_16235).
* Glycine => L-Serine. 5,10-Methylenetetrahydrofolate + Glycine + H2O <=> Tetrahydrofolate + L-Serine (R00945, EC 2.1.2.1). Catalysed by glycine hydroxymethyltransferase: PH603_10650.
* D-Glycerate => 2-Phospho-D-glycerate. D-Glycerate + ATP <=> 2-Phospho-D-glycerate + ADP (R08572, EC 2.7.1.165). Catalysed by glycerate 2-kinase: PH603_09825.
* Acetate => Acetyl-CoA. ATP + Acetate + CoA <=> AMP + Diphosphate + Acetyl-CoA (R00235, EC 6.2.1.1). Catalysed by acetyl-CoA synthetase: acs (PH603_03180), PH603_12755.
* 10-Formyltetrahydrofolate => 5,10-Methenyltetrahydrofolate. 5,10-Methenyltetrahydrofolate + H2O <=> 10-Formyltetrahydrofolate + H+ (R01655, EC 3.5.4.9). Catalysed by methylenetetrahydrofolate dehydrogenase (NADP+) / methenyltetrahydrofolate cyclohydrolase: folD (PH603_01535).
* 5,10-Methenyltetrahydrofolate => 5,10-Methylenetetrahydrofolate. 5,10-Methylenetetrahydrofolate + NADP+ <=> 5,10-Methenyltetrahydrofolate + NADPH (R01220, EC 1.5.1.5). Catalysed by methylenetetrahydrofolate dehydrogenase (NADP+) / methenyltetrahydrofolate cyclohydrolase: folD.
* 5,10-Methylenetetrahydrofolate => 5-Methyltetrahydrofolate. 5-Methyltetrahydrofolate + NAD+ <=> 5,10-Methylenetetrahydrofolate + NADH + H+ (R07168, EC 1.5.1.54). Catalysed by methylenetetrahydrofolate reductase (NADH): metF (PH603_07130).
* Propanoyl-CoA => Propenoyl-CoA. Electron-transferring flavoprotein + Propanoyl-CoA <=> Reduced electron-transferring flavoprotein + Propenoyl-CoA (R04432, EC 1.3.8.1). Catalysed by butyryl-CoA dehydrogenase: PH603_09370.
* 3-Oxopropanoate => Acetyl-CoA. 3-Oxopropanoate + CoA + NAD+ <=> Acetyl-CoA + CO2 + NADH + H+ (R00705, EC 1.2.1.18, 1.2.1.27). Catalysed by malonate-semialdehyde dehydrogenase (acetylating) / methylmalonate-semialdehyde dehydrogenase: PH603_05170.
* 3-Oxopropanoate => Acetyl-CoA. 3-Oxopropanoate + CoA + NADP+ <=> Acetyl-CoA + CO2 + NADPH + H+ (R00706, EC 1.2.1.18). Catalysed by malonate-semialdehyde dehydrogenase (acetylating) / methylmalonate-semialdehyde dehydrogenase: PH603_05170.
* 2-Dehydro-3-deoxy-D-gluconate => 2-Dehydro-3-deoxy-6-phospho-D-gluconate. ATP + 2-Dehydro-3-deoxy-D-gluconate <=> ADP + 2-Dehydro-3-deoxy-6-phospho-D-gluconate (R01541, EC 2.7.1.45). Catalysed by 2-dehydro-3-deoxygluconokinase: PH603_14980.
* Oxaloacetate => Phosphoenolpyruvate. ATP + Oxaloacetate <=> ADP + Phosphoenolpyruvate + CO2 (R00341, EC 4.1.1.49). Catalysed by phosphoenolpyruvate carboxykinase (ATP): PH603_00300.
* L-Serine => O-Acetyl-L-serine. L-Serine + Acetyl-CoA <=> O-Acetyl-L-serine + CoA (R00586, EC 2.3.1.30). Catalysed by serine O-acetyltransferase: PH603_00860.
* D-Ribose 5-phosphate <=> 5-Phospho-alpha-D-ribose 1-diphosphate. ATP + D-Ribose 5-phosphate <=> AMP + 5-Phospho-alpha-D-ribose 1-diphosphate (R01049, EC 2.7.6.1). Catalysed by ribose-phosphate pyrophosphokinase: PH603_05305.
* (Z)-But-2-ene-1,2,3-tricarboxylate <=> (2S,3R)-3-Hydroxybutane-1,2,3-tricarboxylate. (2S,3R)-3-Hydroxybutane-1,2,3-tricarboxylate <=> (Z)-But-2-ene-1,2,3-tricarboxylate + H2O (R04425, EC 4.2.1.99). Catalysed by aconitate hydratase A / 2-methylisocitrate dehydratase: acnA.
* Pyruvate => Acetyl-CoA. Pyruvate + CoA + NAD+ <=> Acetyl-CoA + CO2 + NADH + H+ (R00209, EC 1.2.1.104). Catalysed by pyruvate dehydrogenase E1 component subunit alpha: pdhA (PH603_10365); pyruvate dehydrogenase E1 component subunit beta: PH603_10360; pyruvate dehydrogenase E1 component: PH603_04360; dihydrolipoyl dehydrogenase: lpdA; pyruvate dehydrogenase E2 component (dihydrolipoyllysine-residue acetyltransferase): PH603_10355.
* Butanoyl-CoA => Crotonoyl-CoA. Butanoyl-CoA + FAD <=> FADH2 + Crotonoyl-CoA (R01175, EC 1.3.8.1). Catalysed by butyryl-CoA dehydrogenase: PH603_09370.
* (S)-3-Hydroxybutanoyl-CoA <=> Acetoacetyl-CoA. (S)-3-Hydroxybutanoyl-CoA + NADP+ <=> Acetoacetyl-CoA + NADPH + H+ (R01976, EC 1.1.1.157). Catalysed by 3-hydroxybutyryl-CoA dehydrogenase: PH603_04240.
* 2-Oxoglutarate => Succinyl-CoA. 2-Oxoglutarate + CoA + NAD+ <=> Succinyl-CoA + CO2 + NADH + H+ (R08549, EC 1.2.1.105). Catalysed by 2-oxoglutarate dehydrogenase E1 component: PH603_15840; dihydrolipoyl dehydrogenase: lpdA; 2-oxoglutarate dehydrogenase E2 component (dihydrolipoamide succinyltransferase): odhB.
* alpha-D-Glucose 6-phosphate <=> beta-D-Fructose 6-phosphate (R02740, EC 5.3.1.9). Catalysed by glucose-6-phosphate isomerase: PH603_05110.
* L-Serine => Ammonia + Pyruvate. L-Serine <=> Pyruvate + Ammonia (R00220, EC 4.3.1.17, 4.3.1.19). Catalysed by L-serine dehydratase: PH603_01010; threonine dehydratase: PH603_09105, PH603_11145.
* Dimethylamine => Methylamine. Dimethylamine + H2O + Electron-transferring flavoprotein <=> Methylamine + Formaldehyde + Reduced electron-transferring flavoprotein (R01588, EC 1.5.8.1). Catalysed by dimethylamine/trimethylamine dehydrogenase: PH603_02775.
* Trimethylamine => Dimethylamine. Trimethylamine + H2O + Electron-transferring flavoprotein <=> Dimethylamine + Formaldehyde + Reduced electron-transferring flavoprotein (R02511, EC 1.5.8.2). Catalysed by dimethylamine/trimethylamine dehydrogenase: PH603_02775.
* D-Gluconic acid => 6-Phospho-D-gluconate. ATP + D-Gluconic acid <=> ADP + 6-Phospho-D-gluconate (R01737, EC 2.7.1.12). Catalysed by gluconokinase: PH603_13150.
* Formaldehyde => Formate. S-Formylglutathione + H2O <=> Formate + Glutathione (R00527, EC 3.1.2.12). Catalysed by S-formylglutathione hydrolase: fghA (PH603_05750).
* Formaldehyde => Formate. S-(Hydroxymethyl)glutathione + NAD+ <=> S-Formylglutathione + NADH + H+ (R06983, EC 1.1.1.284). Catalysed by S-(hydroxymethyl)glutathione dehydrogenase / alcohol dehydrogenase: PH603_05755.

This pathway is Carbon metabolism - Gimibacter soli.
KEGG pathway gso01200
Class: Pathway map

Modules complete in this genome:
* Serine biosynthesis, glycerate-3P => serine (M00020)
* Cysteine biosynthesis, serine => cysteine (M00021)
* Citrate cycle, first carbon oxidation, oxaloacetate => 2-oxoglutarate (M00010)
* Citrate cycle, second carbon oxidation, 2-oxoglutarate => oxaloacetate (M00011)
* Glyoxylate cycle (M00012)
* Glycolysis, core module involving three-carbon compounds (M00002)
* PRPP biosynthesis, ribose-5P => PRPP (M00005)
* Pentose phosphate pathway, non-oxidative phase, fructose-6P => ribose-5P (M00007)
* Entner-Doudoroff pathway, glucose-6P => glyceraldehyde-3P + pyruvate (M00008)
* Citrate cycle (TCA cycle, Krebs cycle) (M00009)
* Propanoyl-CoA metabolism, propanoyl-CoA => succinyl-CoA (M00741)
* Glycine cleavage system (M00621)
* Pyruvate oxidation, pyruvate => acetyl-CoA (M00307)
* CAM (Crassulacean acid metabolism), light (M00169)
